One subsystem of Gut microbiome atlas model msp_0649, a genome-scale metabolic model of Acidaminococcus sp. Marseille-P4266 (metagenomic species pangenome msp_0649): 15 reactions.
The model file names no subsystems; reactions are grouped by the subsystem or pathway that their identifiers have in BiGG, VMH, KEGG or MetaCyc, so a group may be only a fragment of its pathway.

- 2 5-Aminolevulinate -> 2 H2O + H+ + Porphobilinogen in the cytosol. 5-Aminolevulinate hydro-lyase(adding 5-aminolevulinate and (EC 4.2.1.24), no gene assigned.
- H2O + 4 Porphobilinogen -> 4 NH3 + Hydroxymethylbilane in the cytosol. Porphobilinogen ammonia-lyase (polymerizing) (EC 2.5.1.61, 4.3.1.8), no gene assigned.
- Hydroxymethylbilane <-> H2O + UroporphyrinogenIII in the cytosol. Hydroxymethylbilane hydro-lyase(cyclizing) (EC 4.2.1.75), no gene assigned.
- 4 H+ + UroporphyrinogenIII <-> 4 CO2 + CoproporphyrinogenIII in the cytosol. Uroporphyrinogen-III carboxy-lyase (EC 4.1.1.37), no gene assigned.
- 2 S-Adenosyl-L-methionine + CoproporphyrinogenIII <-> 2 CO2 + 2 L-Methionine + ProtoporphyrinogenIX + 2 5'-Deoxyadenosine in the cytosol. coproporphyrinogen-III:S-adenosyl-L-methionine (EC 1.3.99.22), no gene assigned.
- 5-Aminolevulinate <-> L-Glutamate1-semialdehyde in the cytosol. (S)-4-Amino-5-oxopentanoate 4,5-aminomutase (EC 5.4.3.8), no gene assigned.
- NADPH + H+ + L-Glutamyl-tRNA-Glu <-> NADP + L-Glutamate1-semialdehyde + tRNA-Glu in the cytosol. L-glutamate-semialdehyde: NADP+ (EC 1.2.1.70), no gene assigned.
- ATP + L-Glutamate + H+ + tRNA-Glu -> PPi + AMP + L-Glutamyl-tRNA-Glu in the cytosol. L-Glutamate:tRNA(Glu) ligase (AMP-forming) (EC 6.1.1.17, 6.1.1.24), no gene assigned.
- Nicotinate ribonucleotide + Dimethylbenzimidazole <-> H+ + Niacin + alpha-Ribazole 5'-phosphate in the cytosol. Nicotinate-nucleotide:dimethylbenzimidazole (EC 2.4.2.21), no gene assigned.
- H2O + alpha-Ribazole 5'-phosphate -> Phosphate + H+ + alpha-Ribazole in the cytosol. alpha-ribazole 5-phosphate phosphatase (EC 3.1.3.73), no gene assigned.
- alpha-Ribazole + Adenosylcobinamide-GDP <-> GMP + Calomide in the cytosol. Adenosylcobalamin 5'-phosphate synthase (EC 2.7.8.26), no gene assigned.
- 4 H+ + UroporphyrinogenI <-> 4 CO2 + CoproporphyrinogenI in the cytosol. Uroporphyrinogen I carboxy-lyase (EC 4.1.1.37), no gene assigned.
- Cobalt-precorrin 2 -> 2 H+ + Co2+ + Sirohydrochlorin in the cytosol. sirohydrochlorin cobalt-lyase (EC 4.99.1.3), no gene assigned.
- 2 S-Adenosyl-L-methionine + Precorrin 6B <-> CO2 + 2 S-Adenosyl-homocysteine + 2 H+ + Precorrin 8 in the cytosol. S-Adenosyl-L-methionine:1-precorrin-6Y C5,15-methyltransferase (EC 2.1.1.132), no gene assigned.
- CO2 + S-Adenosyl-homocysteine + Cobalt-precorrin 8 -> S-Adenosyl-L-methionine + Cobalt-precorrin 7 in the cytosol. rxn07589 (EC 2.1.1.196), no gene assigned.

Subsystem: Porphyrin and chlorophyll metabolism